One subsystem of phaeogem Phytophthora infestans, a genome-scale metabolic model of Phytophthora infestans: 4 reactions and 14 genes.

1. 3-Hydroxy-L-tyrosine carboxy-lyase
   H+ + L-dopa => dopamine + CO2  (cytosol)
   Genes: (PITG_11036T0) or (PITG_10094T0) or (PITG_15582T0)

2. L-Tyrosine:2-oxoglutarate aminotransferase
   L-tyrosine + 2-oxoglutarate <=> 3-(4-hydroxyphenyl)pyruvate + L-glutamate  (cytosol)
   Genes: (PITG_01195T0 and PITG_01188T0) or (PITG_02256T0) or (PITG_03620T0) or (PITG_09783T0) or (PITG_03427T0) or (PITG_14156T0) or (PITG_09778T0) or (PITG_01193T0) or (PITG_10610T0)

3. L-Tyrosine carboxy-lyase
   L-tyrosine + H+ => tyramine + CO2  (cytosol)
   Genes: (PITG_11036T0) or (PITG_10094T0) or (PITG_15582T0)

4. RXN-9978
   tyramine + (6R)-L-erythro-5,6,7,8-tetrahydrobiopterin + dioxygen => dopamine + 4a-hydroxy-L-erythro-5,6,7,8-tetrahydrobiopterin  (cytosol)
   Genes: PITG_02210T0

Genes: PITG_02210T0, PITG_11036T0, PITG_10094T0, PITG_15582T0, PITG_01195T0, PITG_01188T0, PITG_02256T0, PITG_03620T0, PITG_09783T0, PITG_03427T0, PITG_14156T0, PITG_09778T0, PITG_01193T0, PITG_10610T0

Subsystem: (S)-reticuline biosynthesis I